L-leucine biosynthesis in an organism or community that the file does not name
Subsystem of C_beijerinckii_791 (DriesClose/Validation-PaRMMoSaHN), a genome-scale metabolic model of an organism or community that the file does not name. It holds 10 reactions and 8 genes.

1. (2R,3S)-3-methylmalate:NAD+ oxidoreductase, EC 1.1.1.85
   NAD + D-erythro-3-Methylmalate -> CO2 + NADH + 2-Oxobutyrate  (cytosol)
   Genes: HFBJIN_01275

2. L-Leucine:2-oxoglutarate aminotransferase, EC 2.6.1.42
   2-Oxoglutarate + L-Leucine <-> L-Glutamate + 4MOP  (cytosol)
   Genes: HFBJIN_05660

3. L-Valine:2-oxoglutarate aminotransferase, EC 2.6.1.42
   2-Oxoglutarate + L-Valine <-> L-Glutamate + 3-Methyl-2-oxobutanoate  (cytosol)
   Genes: HFBJIN_05660

4. L-Isoleucine:2-oxoglutarate aminotransferase, EC 2.6.1.42
   2-Oxoglutarate + L-Isoleucine <-> L-Glutamate + 3MOP  (cytosol)
   Genes: HFBJIN_05660

5. acetyl-CoA:3-methyl-2-oxobutanoate C-acetyltransferase (thioester-hydrolysing, carboxymethyl-forming), EC 2.3.3.13, 4.1.3.12
   H2O + Acetyl-CoA + 3-Methyl-2-oxobutanoate -> H+ + CoA + 2-Isopropylmalate  (cytosol)
   Genes: HFBJIN_00390 or HFBJIN_01260 or HFBJIN_11330

6. 2-Isopropylmalate hydro-lyase, EC 4.2.1.33
   2-Isopropylmalate <-> H2O + 2-Isopropylmaleate  (cytosol)
   Genes: (HFBJIN_00395 or HFBJIN_01265) and HFBJIN_01270

7. 3-Isopropylmalate hydro-lyase, EC 4.2.1.33
   3-Isopropylmalate <-> H2O + 2-Isopropylmaleate  (cytosol)
   Genes: (HFBJIN_00395 or HFBJIN_01265) and HFBJIN_01270

8. 3-isopropylmalate dehydratase, EC 4.2.1.33
   2-Isopropylmalate <-> 3-Isopropylmalate  (cytosol)
   Genes: (HFBJIN_00395 or HFBJIN_01265) and HFBJIN_01270

9. 3-Isopropylmalate:NAD+ oxidoreductase, EC 1.1.1.85
   NAD + 3-Isopropylmalate <-> H+ + NADH + 2-isopropyl-3-oxosuccinate  (cytosol)
   Genes: HFBJIN_01275

10. 3-isopropylmalate dehydrogenase, EC 1.1.1.85
   NAD + 3-Isopropylmalate -> CO2 + NADH + 4MOP  (cytosol)
   Genes: HFBJIN_01275